One subsystem of Lactobacillus sharpeae JCM 1186 = DSM 20505 (Tjmoutinho/Lactobacillus), a genome-scale metabolic model of Lacticaseibacillus sharpeae JCM 1186 = DSM 20505: 11 reactions and 7 genes.
The model file names no subsystems; reactions are grouped by the subsystem or pathway that their identifiers have in BiGG, VMH, KEGG or MetaCyc, so a group may be only a fragment of its pathway.

1. ATP:L-glutamate 5-phosphotransferase, EC 2.7.2.11
   ATP + L-Glutamate <-> ADP + L-Glutamyl 5-phosphate  (cytosol)
   Genes: 1291052_._5_._peg_._54

2. L-glutamate-5-semialdehyde:NADP+ 5-oxidoreductase (phosphorylating), EC 1.2.1.41
   NADPH + H+ + L-Glutamyl 5-phosphate -> NADP + Phosphate + L-Glutamate5-semialdehyde  (cytosol)
   Genes: 1291052_._5_._peg_._53

3. L-glutamate 5-semialdehyde dehydratase (spontaneous)
   L-Glutamate5-semialdehyde -> H2O + H+ + 1-Pyrroline-5-carboxylate  (cytosol)

4. L-Proline:NADP+ 5-oxidoreductase, EC 1.5.1.2
   NADP + L-Proline <-> NADPH + 2 H+ + 1-Pyrroline-5-carboxylate  (cytosol)
   Genes: 1291052_._5_._peg_._581

5. L-Proline:NAD+ 5-oxidoreductase, EC 1.5.1.2
   NAD + L-Proline <-> NADH + 2 H+ + 1-Pyrroline-5-carboxylate  (cytosol)
   Genes: 1291052_._5_._peg_._581

6. L-Ornithine:2-oxo-acid aminotransferase, EC 2.6.1.13
   L-Glutamate + L-Glutamate5-semialdehyde -> 2-Oxoglutarate + Ornithine  (cytosol)

7. L-ornithine carboxy-lyase (putrescine-forming), EC 4.1.1.17
   Ornithine + H+ -> CO2 + Putrescine  (cytosol)
   Genes: 1291052_._5_._peg_._1934 or 1291052_._5_._peg_._1480

8. Carbamoyl-phosphate:L-ornithine carbamoyltransferase, EC 2.1.3.3
   Ornithine + Carbamoylphosphate -> Phosphate + H+ + Citrulline  (cytosol)
   Genes: 1291052_._5_._peg_._2021

9. gamma-glutamyl-gamma aminobutyric acid dehydrogenase, EC 1.2.1.-
   H2O + NADP + gamma-glutamyl-gamma-butyraldehyde -> NADPH + 2 H+ + gamma-Glutamyl-GABA  (cytosol)
   Genes: 1291052_._5_._peg_._1474

10. 4-aminobutanal:NAD+ 1-oxidoreductase, EC 1.2.1.-, 1.2.1.19, 1.2.1.3
   H2O + NAD + 4-Aminobutanal -> NADH + 2 H+ + GABA  (cytosol)
   Genes: 1291052_._5_._peg_._1474

11. rxn05126, EC 1.2.1.-
   H2O + NAD + gamma-glutamyl-gamma-butyraldehyde -> NADH + 2 H+ + gamma-Glutamyl-GABA  (cytosol)
   Genes: 1291052_._5_._peg_._1474

Genes: 1291052_._5_._peg_._54, 1291052_._5_._peg_._1934, 1291052_._5_._peg_._1480, 1291052_._5_._peg_._1474, 1291052_._5_._peg_._581, 1291052_._5_._peg_._53, 1291052_._5_._peg_._2021

Subsystem: Arginine and proline metabolism